One subsystem of Model Exported from COBRA Toolbox (emilpaulitz/PCM), a genome-scale metabolic model of an organism or community that the file does not name: 4 reactions and 2 genes.

reaction | equation | compartment | EC | gene rule | PMID
H-Ser kinase | Adenosine 5-triphosphate + Homoserine + 0.216762 prot_G00448 => Adenosine 5-diphosphate + H+, proton + O-Phosphohomoserine | chloroplast | 2.7.1.39 | ATTanz_1_2G17570 | -
5-Methyltetrahydropteroyltri-L-glutamate:L-homocysteine S-methyltransferase | 5-Methyltetrahydropteroyltri-L-glutamate + Homocysteine + 35.1491 prot_G01229 => L-Methionine + Tetrahydropteroyltri-L-glutamate | chloroplast | 2.1.1.14 | ATTanz_1_5G28380 | -
R11100 | Dehydroalanine + 0.447034 prot_standard => 2-Iminopropanoate | chloroplast | 4.1.99.1, 4.1.99.2, 4.3.1.17, 4.3.3.8 | - | -
2-iminopropanoate aminohydrolase | H2O, water + 2-Iminopropanoate + 0.447034 prot_standard => Pyruvate + Ammonia | chloroplast | 3.5.99.10, 4.1.99.1, 4.1.99.2, 4.3.1.17 | - | -

Subsystem: MetaCyc:L-methionine biosynthesis II